A KEGG organism pathway
Organism: Pseudomonas aeruginosa LESB58 (Prokaryotes > Bacteria > other Gammaproteobacteria > Pseudomonas) (part 7 of 11)
Derived from the reference map by orthology, which does not show that the pathway is active here.

Reaction sequence 98 (genes listed for only part of it)
Step 3: gamma-Glutamyl-gamma-aminobutyraldehyde <=> 4-(L-gamma-Glutamylamino)butanoate. gamma-Glutamyl-gamma-aminobutyraldehyde + NAD+ + H2O <=> 4-(L-gamma-Glutamylamino)butanoate + NADH + H+ (R07417, EC 1.2.1.99). Catalysed by 4-(gamma-glutamylamino)butanal dehydrogenase: PLES_02161, PLES_07381. Alternatively: gamma-Glutamyl-gamma-aminobutyraldehyde + NADP+ + H2O <=> 4-(L-gamma-Glutamylamino)butanoate + NADPH + H+ (R07418, EC 1.2.1.99). Catalysed by 4-(gamma-glutamylamino)butanal dehydrogenase: PLES_02161, PLES_07381.
Step 4: 4-(L-gamma-Glutamylamino)butanoate <=> 4-Aminobutanoate. Reaction R07419. No gene is listed for this step.

Reaction sequence 99 (genes listed for only part of it)
Step 1: Tetrahydrofolate <=> 5,10-Methylenetetrahydrofolate. Reaction R00945 (glyA2, glyA3, glyA1), as in step 4 of reaction sequence 26.
Step 2: 5,10-Methylenetetrahydrofolate <=> 5,10-Methenyltetrahydrofolate. 5,10-Methylenetetrahydrofolate + NADP+ <=> 5,10-Methenyltetrahydrofolate + NADPH (R01220, EC 1.5.1.5). Catalysed by methylenetetrahydrofolate dehydrogenase (NADP+) / methenyltetrahydrofolate cyclohydrolase: folD (PLES_35331).
Step 3: 5,10-Methenyltetrahydrofolate <=> 10-Formyltetrahydrofolate. 5,10-Methenyltetrahydrofolate + H2O <=> 10-Formyltetrahydrofolate + H+ (R01655, EC 3.5.4.9). Catalysed by methylenetetrahydrofolate dehydrogenase (NADP+) / methenyltetrahydrofolate cyclohydrolase: folD.
Step 4: 10-Formyltetrahydrofolate <=> Tetrahydrofolate. Reaction R00943. No gene is listed for this step.

Reaction sequence 100 (genes listed for only part of it)
Step 1: Pyruvate <=> (R)-2-Methylmalate. Reaction R07399. No gene is listed for this step.
Step 2: (R)-2-Methylmalate <=> 2-Methylmaleate. (R)-2-Methylmalate <=> 2-Methylmaleate + H2O (R03896, EC 4.2.1.35). Catalysed by 3-isopropylmalate/(R)-2-methylmalate dehydratase large subunit: leuC; 3-isopropylmalate/(R)-2-methylmalate dehydratase small subunit: leuD.
Step 3: 2-Methylmaleate <=> D-erythro-3-Methylmalate. 2-Methylmaleate + H2O <=> D-erythro-3-Methylmalate (R03898, EC 4.2.1.35). Catalysed by 3-isopropylmalate/(R)-2-methylmalate dehydratase large subunit: leuC; 3-isopropylmalate/(R)-2-methylmalate dehydratase small subunit: leuD.
Step 4: D-erythro-3-Methylmalate <=> 2-Oxobutanoate. 2-Oxobutanoate + CO2 + NADH + H+ <=> D-erythro-3-Methylmalate + NAD+ (R00994, EC 1.1.1.85). Catalysed by 3-isopropylmalate dehydrogenase: leuB.

Reaction sequence 101 (genes listed for only part of it)
Step 1: 5-(2-Hydroxyethyl)-4-methylthiazole <=> 4-Methyl-5-(2-phosphooxyethyl)thiazole. Reaction R04448. No gene is listed for this step.
Step 2: New starting compound: 4-Amino-5-hydroxymethyl-2-methylpyrimidine <=> 4-Amino-2-methyl-5-(phosphooxymethyl)pyrimidine. ATP + 4-Amino-5-hydroxymethyl-2-methylpyrimidine <=> ADP + 4-Amino-2-methyl-5-(phosphooxymethyl)pyrimidine (R03471, EC 2.7.1.49). Catalysed by hydroxymethylpyrimidine/phosphomethylpyrimidine kinase: thiD.
Step 3: 4-Amino-2-methyl-5-(phosphooxymethyl)pyrimidine <=> 4-Amino-5-hydroxymethyl-2-methylpyrimidine diphosphate. Reaction R04509 (thiD), as in step 7 of reaction sequence 89.
Step 4: 4-Amino-5-hydroxymethyl-2-methylpyrimidine diphosphate + 4-Methyl-5-(2-phosphooxyethyl)thiazole <=> Thiamin monophosphate. 4-Amino-5-hydroxymethyl-2-methylpyrimidine diphosphate + 4-Methyl-5-(2-phosphooxyethyl)thiazole <=> Diphosphate + Thiamin monophosphate (R03223, EC 2.5.1.3). Catalysed by thiamine-phosphate pyrophosphorylase: thiE.

Reaction sequence 102 (genes listed for only part of it)
Step 1: Triacylglycerol <=> 1,2-Diacyl-sn-glycerol. Triacylglycerol + H2O <=> 1,2-Diacyl-sn-glycerol + Fatty acid (R02250, EC 3.1.1.3). Catalysed by triacylglycerol lipase: lipA (PLES_22021), lipC (PLES_51981).
Step 2: 1,2-Diacyl-sn-glycerol <=> 1-Acylglycerol. 1,2-Diacyl-sn-glycerol + H2O <=> 1-Acylglycerol + Fatty acid (R02687, EC 3.1.1.3). Catalysed by triacylglycerol lipase: lipA, lipC.
Step 3: 1-Acylglycerol <=> Glycerol. Reaction R01351. No gene is listed for this step.

Reaction sequence 103
Step 1: Starch <=> D-Glucose 1-phosphate. Starch + Orthophosphate <=> Amylose + D-Glucose 1-phosphate (R02111, EC 2.4.1.1). Catalysed by glycogen phosphorylase: glgP (PLES_31821); 4-alpha-glucanotransferase: PLES_31631.
Step 2: D-Glucose 1-phosphate <=> D-Glucose 6-phosphate (R08639, EC 5.4.2.2). Catalysed by phosphomannomutase / phosphoglucomutase: algC.

Reaction sequence 104 (genes listed for only part of it)
Step 1: L-Histidine <=> D-Histidine. Reaction R12313. No gene is listed for this step.
Step 2: D-Histidine <=> (2S)-2-Amino-4-{[(1R)-1-carboxy-2-(1H-imidazol-4-yl)ethyl]amino}butanoate. S-Adenosyl-L-methionine + D-Histidine <=> (2S)-2-Amino-4-{[(1R)-1-carboxy-2-(1H-imidazol-4-yl)ethyl]amino}butanoate + 5'-Methylthioadenosine (R12341, EC 2.5.1.152). Catalysed by histidine 2-aminobutanoyltransferase: PLES_52211.
Step 3: (2S)-2-Amino-4-{[(1R)-1-carboxy-2-(1H-imidazol-4-yl)ethyl]amino}butanoate <=> Staphylopine. Staphylopine + NADP+ + H2O <=> (2S)-2-Amino-4-{[(1R)-1-carboxy-2-(1H-imidazol-4-yl)ethyl]amino}butanoate + Pyruvate + NADPH + H+ (R12237, EC 1.5.1.52). Catalysed by staphylopine/pseudopaline/yersinopine dehydrogenase: PLES_52201.

Reaction sequence 105 (genes listed for only part of it)
Step 1: Sedoheptulose 7-phosphate <=> D-glycero-alpha-D-manno-Heptose 7-phosphate (R09769, EC 5.3.1.28). Catalysed by D-sedoheptulose 7-phosphate isomerase: PLES_48041.
Step 2: D-glycero-alpha-D-manno-Heptose 7-phosphate <=> D-glycero-alpha-D-manno-Heptose 1,7-bisphosphate. Reaction R09770. No gene is listed for this step.
Step 3: D-glycero-alpha-D-manno-Heptose 1,7-bisphosphate <=> D-glycero-alpha-D-manno-Heptose 1-phosphate. D-glycero-alpha-D-manno-Heptose 1,7-bisphosphate + H2O <=> D-glycero-alpha-D-manno-Heptose 1-phosphate + Orthophosphate (R09771, EC 3.1.3.83). Catalysed by D-glycero-D-manno-heptose 1,7-bisphosphate phosphatase: PLES_00051.
Step 4: D-glycero-alpha-D-manno-Heptose 1-phosphate <=> GDP-D-glycero-alpha-D-manno-heptose. Reaction R09772. No gene is listed for this step.

Reaction sequence 106 (genes listed for only part of it)
Step 1: S,S-Dimethyl-beta-propiothetin <=> 3-(Methylthio)propanoate. Reaction R10333. No gene is listed for this step.
Step 2: 3-(Methylthio)propanoate <=> 3-(Methylthio)propanoyl-CoA. ATP + 3-(Methylthio)propanoate + CoA <=> AMP + Diphosphate + 3-(Methylthio)propanoyl-CoA (R10820, EC 6.2.1.44). Catalysed by 3-(methylthio)propionyl---CoA ligase: PLES_07291, PLES_30991.
Step 3: 3-(Methylthio)propanoyl-CoA <=> 3-(Methylthio)acryloyl-CoA. 3-(Methylthio)propanoyl-CoA + Acceptor <=> 3-(Methylthio)acryloyl-CoA + Reduced acceptor (R11130, EC 1.3.99.41). Catalysed by 3-(methylsulfanyl)propanoyl-CoA dehydrogenase: PLES_05031, PLES_05041, PLES_05051, PLES_07281, PLES_40281, PLES_55811.
Step 4: 3-(Methylthio)acryloyl-CoA <=> Methanethiol + Acetaldehyde. Reaction R10936. No gene is listed for this step.

Reaction sequence 107 (genes listed for only part of it)
Step 1: GDP-mannose <=> GDP-4-dehydro-6-deoxy-D-mannose. Reaction R00888. No gene is listed for this step.
Step 2: GDP-4-dehydro-6-deoxy-D-mannose <=> GDP-6-deoxy-D-mannose. GDP-6-deoxy-D-mannose + NAD+ <=> GDP-4-dehydro-6-deoxy-D-mannose + NADH + H+ (R03397, EC 1.1.1.281). Catalysed by GDP-4-dehydro-6-deoxy-D-mannose reductase: rmd (PLES_58491). Alternatively: GDP-6-deoxy-D-mannose + NADP+ <=> GDP-4-dehydro-6-deoxy-D-mannose + NADPH + H+ (R03399, EC 1.1.1.281). Catalysed by GDP-4-dehydro-6-deoxy-D-mannose reductase: rmd.

Further reactions
- (25R)-3alpha,7alpha,12alpha-Trihydroxy-5beta-cholestan-26-oyl-CoA <=> (25S)-3alpha,7alpha,12alpha-Trihydroxy-5beta-cholestan-26-oyl-CoA (R08734, EC 5.1.99.4). Catalysed by alpha-methylacyl-CoA racemase: PLES_41331.
- (25R)-3alpha,7alpha-Dihydroxy-5beta-cholestanoyl-CoA <=> (25S)-3alpha,7alpha-Dihydroxy-5beta-cholestanoyl-CoA (R08739, EC 5.1.99.4). Catalysed by alpha-methylacyl-CoA racemase: PLES_41331.
- 3-Hydroxypropionyl-CoA <=> Propenoyl-CoA. 3-Hydroxypropionyl-CoA <=> Propenoyl-CoA + H2O (R03045, EC 4.2.1.17). Catalysed by enoyl-CoA hydratase: PLES_14431, PLES_36971; 3-hydroxyacyl-CoA dehydrogenase / enoyl-CoA hydratase / 3-hydroxybutyryl-CoA epimerase: PLES_35921; 3-hydroxyacyl-CoA dehydrogenase / enoyl-CoA hydratase / 3-hydroxybutyryl-CoA epimerase / enoyl-CoA isomerase: faoA.
- Propenoyl-CoA <=> Propanoyl-CoA. Propanoyl-CoA + NADP+ <=> Propenoyl-CoA + NADPH + H+ (R00919, EC 1.3.1.-). Catalysed by acrylyl-CoA reductase (NADPH): PLES_34941.
- (3S)-Citramalyl-CoA <=> Acetyl-CoA + Pyruvate (R00237, EC 4.1.3.25). Catalysed by (S)-citramalyl-CoA lyase: PLES_44331.
- 3-Oxo-OPC8-CoA <=> OPC6-CoA. OPC6-CoA + Acetyl-CoA <=> CoA + 3-Oxo-OPC8-CoA (R07891, EC 2.3.1.16). Catalysed by acetyl-CoA acyltransferase: PLES_16061, foaB, PLES_21231.
- 3-Oxo-OPC6-CoA <=> OPC4-CoA. OPC4-CoA + Acetyl-CoA <=> CoA + 3-Oxo-OPC6-CoA (R07895, EC 2.3.1.16). Catalysed by acetyl-CoA acyltransferase: PLES_16061, foaB, PLES_21231.
- 3-Oxo-OPC4-CoA <=> (+)-7-Isojasmonic acid CoA. (+)-7-Isojasmonic acid CoA + Acetyl-CoA <=> CoA + 3-Oxo-OPC4-CoA (R07899, EC 2.3.1.16). Catalysed by acetyl-CoA acyltransferase: PLES_16061, foaB, PLES_21231.
- (R)-3-Hydroxybutanoyl-CoA <=> Crotonoyl-CoA. (R)-3-Hydroxybutanoyl-CoA <=> Crotonoyl-CoA + H2O (R03027, EC 4.2.1.55). Catalysed by 3-hydroxybutyryl-CoA dehydratase: phaJ1 (PLES_17641).
- 2-Oxoglutarate <=> L-Glutamate. L-Glutamate + NADP+ + H2O <=> 2-Oxoglutarate + Ammonia + NADPH + H+ (R00248, EC 1.4.1.13, 1.4.1.4). Catalysed by glutamate dehydrogenase (NADP+): gdhA (PLES_49711); glutamate synthase (NADPH) large chain: gltB (PLES_54261); glutamate synthase (NADPH) small chain: gltD (PLES_54251).
- D-Erythrose 4-phosphate + Glycerone phosphate <=> Sedoheptulose 1,7-bisphosphate. Sedoheptulose 1,7-bisphosphate <=> Glycerone phosphate + D-Erythrose 4-phosphate (R01829, EC 4.1.2.13). Catalysed by fructose-bisphosphate aldolase, class II: fda.
- trans-Anhydromevalonate 5-phosphate <=> Isopentenyl phosphate. trans-Anhydromevalonate 5-phosphate <=> Isopentenyl phosphate + CO2 (R12895, EC 4.1.1.126). Catalysed by flavin prenyltransferase: PLES_09571.
- Phosphoenolpyruvate <=> Pyruvate. ATP + Pyruvate <=> ADP + Phosphoenolpyruvate (R00200, EC 2.7.1.40). Catalysed by pyruvate kinase: pykF (PLES_39141), pykA (PLES_47071).
- Chorismate <=> Isochorismate (R01717, EC 5.4.4.2). Catalysed by salicylate biosynthesis isochorismate synthase: pchA (PLES_06961).
- 1,4-Dihydroxy-2-naphthoyl-CoA <=> 1,4-Dihydroxy-2-naphthoate. 1,4-Dihydroxy-2-naphthoyl-CoA + H2O <=> 1,4-Dihydroxy-2-naphthoate + CoA (R07262, EC 3.1.2.28). Catalysed by 1,4-dihydroxy-2-naphthoyl-CoA hydrolase: PLES_37091.
- Delta1-Piperideine-2-carboxylate <=> L-Pipecolate. L-Pipecolate + NADP+ <=> Delta1-Piperideine-2-carboxylate + NADPH + H+ (R02203, EC 1.5.1.21). Catalysed by delta1-piperideine-2-carboxylate reductase: PLES_40601.
- L-Pipecolate <=> (S)-2,3,4,5-Tetrahydropyridine-2-carboxylate. (S)-2,3,4,5-Tetrahydropyridine-2-carboxylate <=> L-Pipecolate (R08414). Catalysed by L-pipecolate oxidase: PLES_42951.
- L-2-Aminoadipate 6-semialdehyde <=> L-2-Aminoadipate (R13037). Catalysed by L-aminoadipate-semialdehyde dehydrogenase: PLES_42961.
- L-2-Aminoadipate <=> 2-Oxoadipate. L-2-Aminoadipate + 2-Oxoglutarate <=> 2-Oxoadipate + L-Glutamate (R01939, EC 2.6.1.39). Catalysed by 2-aminoadipate transaminase: PLES_36731.
- 2-Phosphoglycolate <=> Glycolate. 2-Phosphoglycolate + H2O <=> Glycolate + Orthophosphate (R01334, EC 3.1.3.18). Catalysed by phosphoglycolate phosphatase: PLES_00661, PLES_06051, PLES_20891.
- Glycolate + Oxygen <=> Glyoxylate + Hydrogen peroxide (R00475, EC 1.1.3.15). Catalysed by glycolate dehydrogenase FAD-linked subunit: glcD (PLES_57501); glycolate dehydrogenase FAD-binding subunit: glcE (PLES_57491); glycolate dehydrogenase iron-sulfur subunit: glcF (PLES_57481).
- Glyoxylate + L-Glutamate <=> 2-Oxoglutarate + Glycine. Glycine + 2-Oxoglutarate <=> Glyoxylate + L-Glutamate (R00372, EC 2.6.1.-). Catalysed by 2-aminoadipate transaminase: PLES_36731.
- Glyoxylate <=> Glycine. L-Alanine + Glyoxylate <=> Pyruvate + Glycine (R00369, EC 2.6.1.-). Catalysed by 2-aminoadipate transaminase: PLES_36731.
- Hydroxypyruvate <=> D-Glycerate. D-Glycerate + NADP+ <=> Hydroxypyruvate + NADPH + H+ (R01392, EC 1.1.1.79, 1.1.1.81). Catalysed by glyoxylate/hydroxypyruvate/2-ketogluconate reductase: PLES_10811.
- L-Proline <=> L-Prolyl-[pcp]. L-Proline + Peptidyl-carrier protein + ATP <=> L-Prolyl-[pcp] + AMP + Diphosphate (R06746, EC 6.2.1.53). Catalysed by L-proline---[L-prolyl-carrier protein] ligase: pltF (PLES_25871).
- L-Prolyl-[pcp] <=> Pyrrole-2-carbonyl-[pcp]. L-Prolyl-[pcp] + 2 Electron-transferring flavoprotein <=> Pyrrole-2-carbonyl-[pcp] + 2 Reduced electron-transferring flavoprotein (R06747, EC 1.3.8.14). Catalysed by L-prolyl-PCP dehydrogenase: pltE (PLES_25861).
- Uridine <=> alpha-D-Ribose 1-phosphate. Uridine + Orthophosphate <=> Uracil + alpha-D-Ribose 1-phosphate (R01876, EC 2.4.2.2). Catalysed by purine/pyrimidine-nucleoside phosphorylase: PLES_37541.
- D-Ribulose 1-phosphate <=> Glycerone phosphate. D-Ribulose 1-phosphate <=> Glycerone phosphate + Glycolaldehyde (R12696, EC 4.1.2.17). Catalysed by L-fuculose-phosphate aldolase: PLES_02211.
- Demethylmenaquinol <=> Menaquinol. Demethylmenaquinol + S-Adenosyl-L-methionine <=> Menaquinol + S-Adenosyl-L-homocysteine (R09736, EC 2.1.1.163). Catalysed by demethylmenaquinone methyltransferase / 2-methoxy-6-polyprenyl-1,4-benzoquinol methylase: ubiE.
- D-Xylulose <=> D-Xylulose 5-phosphate. ATP + D-Xylulose <=> ADP + D-Xylulose 5-phosphate (R01639, EC 2.7.1.17). Catalysed by xylulokinase: mtlY (PLES_29601).
- Tetracycline <=> Chlortetracycline. Tetracycline + FADH2 + Cl- + Oxygen + H+ <=> Chlortetracycline + FAD + 2 H2O (R11478, EC 1.14.19.49). Catalysed by tetracycline 7-halogenase / FADH2 O2-dependent halogenase: PLES_25781, pltD (PLES_25851).
- 2-(1,2-Epoxy-1,2-dihydrophenyl)acetyl-CoA <=> 2-Oxepin-2(3H)-ylideneacetyl-CoA (R09837, EC 5.3.3.18). Catalysed by 2-(1,2-epoxy-1,2-dihydrophenyl)acetyl-CoA isomerase: PLES_53681.
- 3-Oxo-5,6-dehydrosuberyl-CoA <=> 5-Carboxy-2-pentenoyl-CoA. 3-Oxo-5,6-dehydrosuberyl-CoA + CoA <=> 5-Carboxy-2-pentenoyl-CoA + Acetyl-CoA (R09839, EC 2.3.1.223). Catalysed by 2-(1,2-epoxy-1,2-dihydrophenyl)acetyl-CoA isomerase: PLES_53681.
- 5-Carboxy-2-pentenoyl-CoA <=> (3S)-3-Hydroxyadipyl-CoA. 5-Carboxy-2-pentenoyl-CoA + H2O <=> (3S)-3-Hydroxyadipyl-CoA (R06942, EC 4.2.1.17). Catalysed by enoyl-CoA hydratase: PLES_14431, PLES_36971; 3-hydroxyacyl-CoA dehydrogenase / enoyl-CoA hydratase / 3-hydroxybutyryl-CoA epimerase: PLES_35921; 3-hydroxyacyl-CoA dehydrogenase / enoyl-CoA hydratase / 3-hydroxybutyryl-CoA epimerase / enoyl-CoA isomerase: faoA.
- (3S)-3-Hydroxyadipyl-CoA <=> 3-Oxoadipyl-CoA. (3S)-3-Hydroxyadipyl-CoA + NAD+ <=> 3-Oxoadipyl-CoA + NADH + H+ (R06941, EC 1.1.1.157, 1.1.1.35). Catalysed by 3-hydroxybutyryl-CoA dehydrogenase: PLES_14441; 3-hydroxyacyl-CoA dehydrogenase / enoyl-CoA hydratase / 3-hydroxybutyryl-CoA epimerase: PLES_35921; 3-hydroxyacyl-CoA dehydrogenase / enoyl-CoA hydratase / 3-hydroxybutyryl-CoA epimerase / enoyl-CoA isomerase: faoA.
- 3-Oxoadipyl-CoA <=> Succinyl-CoA. Succinyl-CoA + Acetyl-CoA <=> CoA + 3-Oxoadipyl-CoA (R00829, EC 2.3.1.16). Catalysed by acetyl-CoA acyltransferase: PLES_16061, foaB, PLES_21231.
- Coproporphyrin III <=> Fe-coproporphyrin III. Fe-coproporphyrin III + 2 H+ <=> Coproporphyrin III + Fe2+ (R11329, EC 4.99.1.9). Catalysed by protoporphyrin/coproporphyrin ferrochelatase: hemH.
- Oxaloacetate <=> L-Aspartate. L-Aspartate + 2-Oxoglutarate <=> Oxaloacetate + L-Glutamate (R00355, EC 2.6.1.1). Catalysed by aspartate aminotransferase: phhC.
- Pyruvate <=> L-Alanine. L-Alanine + 2-Oxoglutarate <=> Pyruvate + L-Glutamate (R00258, EC 2.6.1.2). Catalysed by alanine-synthesizing transaminase: PLES_22371.
- N-Acetyl-L-citrulline <=> L-Citrulline. N-Acetyl-L-citrulline + H2O <=> Acetate + L-Citrulline (R09107, EC 3.5.1.16). Catalysed by acetylornithine deacetylase: argE, PLES_57861.
- Anthranilate <=> Anthraniloyl-CoA. ATP + Anthranilate + CoA <=> AMP + Diphosphate + Anthraniloyl-CoA (R00982, EC 6.2.1.32). Catalysed by anthranilate-CoA ligase: pqsA (PLES_43291).
- Anthraniloyl-CoA <=> 2-Methylquinolin-4-ol. Anthraniloyl-CoA + 2 Malonyl-CoA <=> 2-Methylquinolin-4-ol + 3 CO2 + 3 CoA (R12049, EC 2.3.1.-). Catalysed by acyl carrier protein: PLES_17301, acpP (PLES_20971), PLES_34541.
- Indoleglycerol phosphate <=> Indole. Indoleglycerol phosphate <=> Indole + D-Glyceraldehyde 3-phosphate (R02340, EC 4.2.1.20). Catalysed by tryptophan synthase alpha chain: trpA; tryptophan synthase beta chain: trpB.
- Acetate <=> Acetyl-CoA. ATP + Acetate + CoA <=> AMP + Diphosphate + Acetyl-CoA (R00235, EC 6.2.1.1). Catalysed by acetyl-CoA synthetase: PLES_27391, acsA (PLES_44291), acsB (PLES_51181).
- 5,10-Methylenetetrahydrofolate <=> 5-Methyltetrahydrofolate. 5-Methyltetrahydrofolate + NAD+ <=> 5,10-Methylenetetrahydrofolate + NADH + H+ (R07168, EC 1.5.1.54). Catalysed by methylenetetrahydrofolate reductase (NADH): metF (PLES_04281).
- L-4-Hydroxyphenylglycine + L-Arginine + L-Serine <=> Nocardicin G. 5 ATP + 3 L-4-Hydroxyphenylglycine + L-Arginine + L-Serine + H2O <=> 5 AMP + 5 Diphosphate + Nocardicin G + L-4-Hydroxyphenylglycyl-L-arginine (R10880). Catalysed by MbtH protein: PLES_28841.
- D-Glyceraldehyde 3-phosphate <=> 3-Phospho-D-glycerate. D-Glyceraldehyde 3-phosphate + NADP+ + H2O <=> 3-Phospho-D-glycerate + NADPH + H+ (R01058, EC 1.2.1.9). Catalysed by glyceraldehyde-3-phosphate dehydrogenase (NADP+): PLES_29811.
- 5-Aminopentanal <=> 5-Aminopentanoate. 5-Aminopentanal + NAD+ + H2O <=> 5-Aminopentanoate + NADH + H+ (R12215, EC 1.2.1.19). Catalysed by aminobutyraldehyde dehydrogenase: PLES_30941.
- Thiamin monophosphate <=> Thiamine. Thiamin monophosphate + H2O <=> Thiamine + Orthophosphate (R02135, EC 3.1.3.1, 3.1.3.100). Catalysed by alkaline phosphatase: phoA; ribosome biogenesis GTPase / thiamine phosphate phosphatase: PLES_53381.
- 2-trans,6-trans-Farnesal <=> Farnesoic acid. 2-trans,6-trans-Farnesal + NAD+ + H2O <=> Farnesoic acid + NADH + H+ (R08146, EC 1.2.1.3). Catalysed by aldehyde dehydrogenase (NAD+): PLES_52851.
- Nicotinate <=> 6-Hydroxynicotinate. Nicotinate + H2O + 2 Ferricytochrome <=> 6-Hydroxynicotinate + 2 Ferrocytochrome + 2 H+ (R09473, EC 1.17.2.1). Catalysed by nicotinate dehydrogenase subunit A: PLES_37251; nicotinate dehydrogenase subunit B: PLES_37261.
- L-Threonine <=> 2-Oxobutanoate. L-Threonine <=> 2-Oxobutanoate + Ammonia (R00996, EC 4.3.1.19). Catalysed by threonine dehydratase: ilvA1, ilvA2, PLES_44671.
- 7,8-Dihydroneopterin 3'-triphosphate <=> 6-Pyruvoyltetrahydropterin. 7,8-Dihydroneopterin 3'-triphosphate <=> 6-Pyruvoyltetrahydropterin + Triphosphate (R04286, EC 4.2.3.12). Catalysed by 6-pyruvoyltetrahydropterin/6-carboxytetrahydropterin synthase: PLES_24381.
- Ammonia <=> L-Glutamine. ATP + L-Glutamate + Ammonia <=> ADP + Orthophosphate + L-Glutamine (R00253, EC 6.3.1.2). Catalysed by glutamine synthetase: PLES_02921, spuB (PLES_02941), PLES_17081, PLES_32821, PLES_37631, glnA (PLES_55091), PLES_59041, PLES_59181.
- L-Aspartate 4-semialdehyde <=> L-2,4-Diaminobutanoate. L-Glutamate + L-Aspartate 4-semialdehyde <=> 2-Oxoglutarate + L-2,4-Diaminobutanoate (R06977, EC 2.6.1.76). Catalysed by diaminobutyrate-2-oxoglutarate transaminase: pvdH (PLES_28831), PLES_30951.
- Propanoyl-CoA <=> Propenoyl-CoA. Electron-transferring flavoprotein + Propanoyl-CoA <=> Reduced electron-transferring flavoprotein + Propenoyl-CoA (R04432, EC 1.3.8.1). Catalysed by butyryl-CoA dehydrogenase: PLES_27421.
- 3-Oxopropanoate <=> Acetyl-CoA. 3-Oxopropanoate + CoA + NAD+ <=> Acetyl-CoA + CO2 + NADH + H+ (R00705, EC 1.2.1.18, 1.2.1.27). Catalysed by malonate-semialdehyde dehydrogenase (acetylating) / methylmalonate-semialdehyde dehydrogenase: PLES_01311, mmsA (PLES_14631), PLES_45961.
- 3-Oxopropanoate <=> Acetyl-CoA. 3-Oxopropanoate + CoA + NADP+ <=> Acetyl-CoA + CO2 + NADPH + H+ (R00706, EC 1.2.1.18). Catalysed by malonate-semialdehyde dehydrogenase (acetylating) / methylmalonate-semialdehyde dehydrogenase: PLES_01311, mmsA, PLES_45961.
- N-Acylsphingosine <=> Sphingosine. N-Acylsphingosine + H2O <=> Fatty acid + Sphingosine (R01494, EC 3.5.1.23). Catalysed by neutral ceramidase: PLES_44731.
- Reduced FMN <=> FMN. Reduced FMN + NAD+ <=> FMN + NADH + H+ (R05705, EC 1.5.1.36). Catalysed by flavin reductase (NADH): hpaC (PLES_08841).
- p-Cumate <=> cis-2,3-Dihydroxy-2,3-dihydro-p-cumate. p-Cumate + Oxygen + NADH + H+ <=> cis-2,3-Dihydroxy-2,3-dihydro-p-cumate + NAD+ (R05247, EC 1.14.12.25). Catalysed by p-cumate 2,3-dioxygenase subunit alpha: PLES_32381; p-cumate 2,3-dioxygenase subunit beta: PLES_32361.
- Acetoacetate <=> (R)-3-Hydroxybutanoate. (R)-3-Hydroxybutanoate + NAD+ <=> Acetoacetate + NADH + H+ (R01361, EC 1.1.1.30). Catalysed by 3-hydroxybutyrate dehydrogenase: bdhA (PLES_33201).
- 1-Dephospho-KDO2-lipid A <=> 1-PEtN-KDO2-lipid A. Phosphatidylethanolamine + 1-Dephospho-KDO2-lipid A <=> Diacylglycerol + 1-PEtN-KDO2-lipid A (R12202, EC 2.7.8.43). Catalysed by lipid A ethanolaminephosphotransferase: PLES_17551, PLES_33511.
- 3-Aminopropanal <=> beta-Alanine. 3-Aminopropanal + NAD+ + H2O <=> beta-Alanine + NADH + H+ (R00904, EC 1.2.1.3). Catalysed by aldehyde dehydrogenase (NAD+): PLES_52851.
- 8-Amino-7-(carboxyamino)nonanoate <=> Dethiobiotin. 8-Amino-7-(carboxyamino)nonanoate + ATP <=> Dethiobiotin + ADP + Orthophosphate (R12934, EC 6.3.3.3). Catalysed by dethiobiotin synthetase: bioD.
- CDP-4-dehydro-6-deoxy-D-glucose <=> CDP-4-dehydro-3,6-dideoxy-D-glucose. CDP-4-dehydro-3,6-dideoxy-D-glucose + NAD+ + H2O <=> CDP-4-dehydro-6-deoxy-D-glucose + NADH + H+ (R03391, EC 1.17.1.1). Catalysed by CDP-4-dehydro-6-deoxyglucose reductase, E3: PLES_56301.
- CDP-4-dehydro-6-deoxy-D-glucose <=> CDP-4-dehydro-3,6-dideoxy-D-glucose. CDP-4-dehydro-3,6-dideoxy-D-glucose + NADP+ + H2O <=> CDP-4-dehydro-6-deoxy-D-glucose + NADPH + H+ (R03392, EC 1.17.1.1). Catalysed by CDP-4-dehydro-6-deoxyglucose reductase, E3: PLES_56301.
- S-Adenosyl-L-homocysteine <=> L-Homocysteine. S-Adenosyl-L-homocysteine + H2O <=> Adenosine + L-Homocysteine (R00192, EC 3.13.2.1). Catalysed by adenosylhomocysteinase: sahH (PLES_04301).
- 1D-myo-Inositol 3-phosphate <=> myo-Inositol. 1D-myo-Inositol 3-phosphate + H2O <=> myo-Inositol + Orthophosphate (R01187, EC 3.1.3.25). Catalysed by myo-inositol-1(or 4)-monophosphatase: PLES_11561.
- L-Arginine <=> Agmatine. L-Arginine <=> Agmatine + CO2 (R00566, EC 4.1.1.19). Catalysed by arginine decarboxylase: PLES_35091; arginine decarboxylase: speA (PLES_52241).
- (S)-Malate <=> Pyruvate + CO2. (S)-Malate + NADP+ <=> Pyruvate + CO2 + NADPH + H+ (R00216, EC 1.1.1.40). Catalysed by malate dehydrogenase (oxaloacetate-decarboxylating)(NADP+): PLES_54361.
- UDP-alpha-D-galactose <=> UDP-glucose. UDP-glucose <=> UDP-alpha-D-galactose (R00291, EC 5.1.3.2). Catalysed by UDP-glucose 4-epimerase: PLES_09081.
- sn-Glycerol 3-phosphate <=> 1-Acyl-sn-glycerol 3-phosphate. sn-Glycerol 3-phosphate + Acyl-CoA <=> 1-Acyl-sn-glycerol 3-phosphate + CoA (R00851, EC 2.3.1.15). Catalysed by glycerol-3-phosphate O-acyltransferase: plsB (PLES_13111).
- 1-Acyl-sn-glycerol 3-phosphate <=> Phosphatidate. Phosphatidate + CoA <=> 1-Acyl-sn-glycerol 3-phosphate + Acyl-CoA (R02241, EC 2.3.1.51). Catalysed by 1-acyl-sn-glycerol-3-phosphate acyltransferase: lptA (PLES_00041).
- Monodechloroaminopyrrolnitrin <=> Aminopyrrolnitrin. Monodechloroaminopyrrolnitrin + FADH2 + Cl- + Oxygen + H+ <=> Aminopyrrolnitrin + FAD + 2 H2O (R11106, EC 1.14.19.-). Catalysed by tetracycline 7-halogenase / FADH2 O2-dependent halogenase: PLES_25781, pltD.
- (S)-1-Pyrroline-5-carboxylate <=> L-Proline. L-Proline + NAD+ <=> (S)-1-Pyrroline-5-carboxylate + NADH + H+ (R01248, EC 1.5.1.2). Catalysed by pyrroline-5-carboxylate reductase: proC.
- Prephenate <=> 3-(4-Hydroxyphenyl)pyruvate. Prephenate + NAD+ <=> 3-(4-Hydroxyphenyl)pyruvate + CO2 + NADH + H+ (R01728, EC 1.3.1.12). Catalysed by cyclohexadieny/prephenate dehydrogenase / 3-phosphoshikimate 1-carboxyvinyltransferase: PLES_19041.
- 4-Aminobutanoate <=> Succinate semialdehyde. 4-Aminobutanoate + 2-Oxoglutarate <=> Succinate semialdehyde + L-Glutamate (R01648, EC 2.6.1.19). Catalysed by 5-aminovalerate/4-aminobutyrate aminotransferase: gabT.
- Succinate semialdehyde <=> Succinate. Succinate semialdehyde + NAD+ + H2O <=> Succinate + NADH + H+ (R00713, EC 1.2.1.16). Catalysed by succinate-semialdehyde dehydrogenase / glutarate-semialdehyde dehydrogenase: gabD.
- Succinate semialdehyde <=> Succinate. Succinate semialdehyde + NADP+ + H2O <=> Succinate + NADPH + H+ (R00714, EC 1.2.1.16, 1.2.1.79). Catalysed by succinate-semialdehyde dehydrogenase / glutarate-semialdehyde dehydrogenase: gabD.
- Siroheme <=> 12,18-Didecarboxysiroheme. Siroheme <=> 12,18-Didecarboxysiroheme + 2 CO2 (R12000, EC 4.1.1.111). Catalysed by siroheme decarboxylase: nirH (PLES_05091), PLES_05101, nirL (PLES_05111), PLES_05121.
- L-Arogenate <=> L-Phenylalanine. L-Arogenate <=> L-Phenylalanine + H2O + CO2 (R00691, EC 4.2.1.51, 4.2.1.91). Catalysed by cyclohexadienyl dehydratase: pheC; chorismate mutase / prephenate dehydratase: pheA.
- L-Ornithine <=> Putrescine. L-Ornithine <=> Putrescine + CO2 (R00670, EC 4.1.1.17). Catalysed by ornithine decarboxylase: speC (PLES_48991).
- Nitrate <=> Nitrite. Nitrate + Hydroquinone <=> Nitrite + Quinone + H2O (R09497, EC 1.7.5.1). Catalysed by nitrate reductase / nitrite oxidoreductase, alpha subunit: narG; nitrate reductase / nitrite oxidoreductase, beta subunit: narH; nitrate reductase gamma subunit: narI.
- Thiosulfate <=> Tetrathionate. 2 Thiosulfate + 2 Ferricytochrome c <=> Tetrathionate + 2 Ferrocytochrome c (R00029, EC 1.8.2.2). Catalysed by thiosulfate dehydrogenase: PLES_28151, PLES_49541.
- Hexadecanoic acid <=> Palmitoyl-CoA. ATP + Hexadecanoic acid + CoA <=> AMP + Palmitoyl-CoA + Diphosphate (R01280, EC 6.2.1.3). Catalysed by long-chain-fatty-acid---CoA ligase: fadD2 (PLES_17661), fadD1 (PLES_17671), PLES_37101.
- Ubiquinone + NADH + H+ => Ubiquinol + NAD+. Ubiquinone + NADH + H+ + 4 H+ <=> Ubiquinol + NAD+ + 4 H+ (R11945, EC 7.1.1.2). Catalysed by NADH-quinone oxidoreductase subunit A: nuoA (PLES_24681), PLES_34401; NADH-quinone oxidoreductase subunit B: nuoB (PLES_24671); NADH-quinone oxidoreductase subunit E: nuoE (PLES_24651); NADH-quinone oxidoreductase subunit F: nuoF (PLES_24641); NADH-quinone oxidoreductase subunit G: nuoG (PLES_24631); NADH-quinone oxidoreductase subunit H: nuoH (PLES_24621); NADH-quinone oxidoreductase subunit I: nuoI (PLES_24611); NADH-quinone oxidoreductase subunit J: nuoJ (PLES_24601); NADH-quinone oxidoreductase subunit K: nuoK (PLES_24591); NADH-quinone oxidoreductase subunit L: nuoL (PLES_24581); NADH-quinone oxidoreductase subunit M: nuoM (PLES_24571); NADH-quinone oxidoreductase subunit N: nuoN (PLES_24561); NADH-quinone oxidoreductase subunit C/D: nuoD (PLES_24661).
- D-Ribose 5-phosphate <=> 5-Phospho-alpha-D-ribose 1-diphosphate. ATP + D-Ribose 5-phosphate <=> AMP + 5-Phospho-alpha-D-ribose 1-diphosphate (R01049, EC 2.7.6.1). Catalysed by ribose-phosphate pyrophosphokinase: prs (PLES_50561).

This pathway is Metabolic pathways - Pseudomonas aeruginosa LESB58.
KEGG pathway pag01100
